Mevalonate Branch of Isoprenoid Biosynthesis in Anaeromyxobacter dehalogenans
Subsystem of Anaeromyxobacter dehalogenans 2CP-C SEED model (ModelSEED/ProjectNotebooks), a genome-scale metabolic model of Anaeromyxobacter dehalogenans. It holds 9 reactions and 6 genes.

1. 1-Deoxy-D-xylulose-5-phosphate pyruvate-lyase (carboxylating), EC 2.2.1.7
   Pyruvate + H+ + Glyceraldehyde3-phosphate → CO2 + 1-deoxy-D-xylulose5-phosphate  (cytosol)
   Genes: peg.1094

2. 1-Deoxy-D-xylulose-5-phosphate isomeroreductase, EC 1.1.1.267
   NADP + 2-C-methyl-D-erythritol4-phosphate ⇌ NADPH + H+ + 1-deoxy-D-xylulose5-phosphate  (cytosol)
   Genes: peg.3571

3. isopentenyl-diphosphate:NAD(P)+ oxidoreductase, EC 1.17.1.2
   NADPH + H+ + 1-Hydroxy-2-methyl-2-butenyl 4-diphosphate → H2O + NADP + Isopentenyldiphosphate  (cytosol)
   Genes: peg.1514

4. di-trans,poly-cis-Decaprenyl-diphosphate:isopentenyl-diphosphate, EC 2.5.1.31
   7 Isopentenyldiphosphate + trans,trans,cis-Geranylgeranyl diphosphate → 7 PPi + Bactoprenyl diphosphate  (cytosol)
   Genes: peg.3573

5. Farnesyl diphosphate:Isopentenyl diphosphate farnesyl transferase, EC 2.5.1.-
   Isopentenyldiphosphate + Farnesyldiphosphate → PPi + trans,trans,cis-Geranylgeranyl diphosphate  (cytosol)
   Genes: peg.3573

6. dimethyallyl diphosphate:NADP+ oxidoreductase, EC 1.17.1.2
   NADPH + H+ + 1-Hydroxy-2-methyl-2-butenyl 4-diphosphate → H2O + NADP + DMAPP  (cytosol)
   Genes: peg.1514

7. CTP: 2-C-Methyl-D-erythritol 4-phosphate cytidylyltransferase, EC 2.7.7.60
   CTP + 2-C-methyl-D-erythritol4-phosphate ⇌ PPi + 4--cytidine5-diphospho-2-C-methyl-D-erythritol  (cytosol)
   Genes: peg.1268

8. ATP: 4-(Cytidine 5'-diphospho)-2-C-methyl-D-erythritol, EC 2.7.1.148
   ATP + 4--cytidine5-diphospho-2-C-methyl-D-erythritol ⇌ ADP + 2-phospho-4--cytidine5-diphospho-2-C-methyl-D-erythritol  (cytosol)
   Genes: peg.122

9. 2-Phospho-4-(cytidine 5'-diphospho)-2-C-methyl-D-erythritol, EC 4.6.1.12
   2-phospho-4--cytidine5-diphospho-2-C-methyl-D-erythritol ⇌ CMP + 2-C-methyl-D-erythritol2-4-cyclodiphosphate  (cytosol)
   Genes: peg.1268